One subsystem of AGORA2 Salmonella enterica subsp enterica serovar Enteritidis str 639016 6, a genome-scale metabolic model of Salmonella enterica subsp enterica serovar Enteritidis str 639016 6, version 2.01: 9 reactions and 13 genes.

1. glutamate racemase, EC 5.1.1.3
   D-Glutamate <=> L-glutamate  (cytosol)
   Genes: 887065.3.1893.peg
   MetaNetX MNXR31606

2. L-Alanine Transaminase, EC 2.6.1.2
   2-Oxoglutarate + L-alanine <=> L-glutamate + Pyruvate  (cytosol)
   Genes: 887065.3.677.peg
   Rhea 19456; KEGG R00258; MetaNetX MNXR95698

3. Glutamine Synthetase, EC 6.3.1.2
   ATP + L-glutamate + Ammonium => ADP + L-glutamine + H+ + phosphate  (cytosol)
   Genes: 887065.3.2033_18.peg
   Rhea 16172; KEGG R00253; MetaNetX MNXR100024

4. glutaminase, EC 1.4.1.13, 1.4.7.1, 3.5.1.2, 3.5.1.38, 4.3.3.6, 6.3.4.2, 6.3.5.2, 6.3.5.4, 6.3.5.5
   L-glutamine + H2O => L-glutamate + Ammonium  (cytosol)
   Genes: 887065.3.4199.peg
   Rhea 15892; KEGG R00256; MetaNetX MNXR100030

5. L-Glutamate:NADP+ oxidoreductase (transaminating), EC 1.4.1.13
   2 L-glutamate + NADP+ <=> 2-Oxoglutarate + L-glutamine + H+ + NADPH  (cytosol)
   Genes: SEEE0166_RS25260 and (SEEE0166_RS25265 or SEEE0166_RS28015 or SEEE0166_RS26145)
   MetaNetX MNXR31609

6. 4-aminobutyrate transaminase, EC 2.6.1.19
   4-Aminobutanoate + 2-Oxoglutarate => L-glutamate + Succinic semialdehyde  (cytosol)
   Genes: SEEE0166_RS28420

7. glutamate synthase (NADH2), EC 1.4.1.13
   2-Oxoglutarate + L-glutamine + H+ + NADH => 2 L-glutamate + NAD+  (cytosol)
   Genes: 887065.3.214_1.peg or 887065.3.215_2.peg or 887065.3.385_2.peg
   MetaNetX MNXR31608

8. 1-pyrroline-5-carboxylate dehydrogenase, EC 1.5.1.12
   1-Pyrroline-5-carboxylate + 2 H2O + NAD+ => L-glutamate + H+ + NADH  (cytosol)
   Genes: SEEE0166_RS31710
   MetaNetX MNXR69619

9. 1-pyrroline-5-carboxylate dehydrogenase, EC 1.5.1.12
   L-Glutamate 5-semialdehyde + H2O + NAD+ => L-glutamate + 2 H+ + NADH  (cytosol)
   Genes: SEEE0166_RS31710
   MetaNetX MNXR32297

Genes: SEEE0166_RS28420, 887065.3.677.peg, 887065.3.2033_18.peg, 887065.3.4199.peg, SEEE0166_RS25260, SEEE0166_RS25265, SEEE0166_RS28015, SEEE0166_RS26145, 887065.3.1893.peg, 887065.3.214_1.peg, 887065.3.215_2.peg, 887065.3.385_2.peg, SEEE0166_RS31710

Subsystem: Glutamate metabolism